Lactobacillus gallinarum strain An115 (Tjmoutinho/Lactobacillus): Alanine, aspartate and glutamate metabolism
Organism: Lactobacillus gallinarum
7 reactions and 6 genes.
The model file names no subsystems; reactions are grouped by the subsystem or pathway that their identifiers have in BiGG, VMH, KEGG or MetaCyc, so a group may be only a fragment of its pathway.

1. Succinate-semialdehyde:NADP+ oxidoreductase (rxn00509_c), EC 1.2.1.16, 1.2.1.79
   H2O + NADP + 4-Oxobutanoate -> NADPH + Succinate + 2 H+  (cytosol)
   Genes: 52242_._7_._peg_._345

2. L-Aspartate:ammonia ligase (AMP-forming) (rxn00340_c), EC 6.3.1.1, 6.3.5.4
   ATP + NH3 + L-Aspartate -> PPi + AMP + 2 H+ + L-Asparagine  (cytosol)
   Genes: 52242_._7_._peg_._1621

3. Succinate-semialdehyde:NAD+ oxidoreductase (rxn00508_c), EC 1.2.1.16, 1.2.1.24
   H2O + NAD + 4-Oxobutanoate -> NADH + Succinate + 2 H+  (cytosol)
   Genes: 52242_._7_._peg_._345

4. Carbon-dioxide:ammonia ligase (ADP-forming,carbamate-phosphorylating) (rxn00113_c), EC 6.3.4.16, 6.3.4.16-
   H2O + 2 ATP + CO2 + NH3 <-> 2 ADP + Phosphate + 3 H+ + Carbamoylphosphate  (cytosol)
   Genes: 52242_._7_._peg_._669

5. L-Aspartate:2-oxoglutarate aminotransferase (rxn00260_c), EC 2.6.1.1
   2-Oxoglutarate + L-Aspartate <-> L-Glutamate + Oxaloacetate  (cytosol)
   Genes: 52242_._7_._peg_._183

6. L-Glutamate:ammonia ligase (ADP-forming) (rxn00187_c), EC 6.3.1.2
   ATP + NH3 + L-Glutamate -> ADP + Phosphate + L-Glutamine + H+  (cytosol)
   Genes: 52242_._7_._peg_._555

7. L-aspartate:L-glutamine amido-ligase (AMP-forming) (rxn00416_c), EC 6.3.5.4
   H2O + ATP + L-Aspartate + L-Glutamine -> PPi + AMP + L-Glutamate + 2 H+ + L-Asparagine  (cytosol)
   Genes: 52242_._7_._peg_._613

Genes: 52242_._7_._peg_._345, 52242_._7_._peg_._613, 52242_._7_._peg_._1621, 52242_._7_._peg_._555, 52242_._7_._peg_._669, 52242_._7_._peg_._183